input (galaxyproject/tools-iuc): reductive TCA cycle II
Organism: an organism or community that the file does not name
14 reactions and 7 genes.
The model file names no subsystems; reactions are grouped by the subsystem or pathway that their identifiers have in BiGG, VMH, KEGG or MetaCyc, so a group may be only a fragment of its pathway.

1. citrate hydroxymutase, EC 4.2.1.3
   Citrate <=> Isocitrate  (cytosol)
   Genes: sp_P25516_ACNA_ECOLI or sp_P36683_ACNB_ECOLI
   KEGG R01324; MetaNetX MNXR95384

2. isocitrate hydro-lyase (cis-aconitate-forming), EC 4.2.1.3
   Isocitrate <=> H2O + cis-Aconitate  (cytosol)
   Genes: sp_P25516_ACNA_ECOLI or sp_P36683_ACNB_ECOLI
   KEGG R01900; MetaNetX MNXR95387

3. citrate hydro-lyase (cis-aconitate-forming), EC 4.2.1.3
   Citrate <=> H2O + cis-Aconitate  (cytosol)
   Genes: sp_P25516_ACNA_ECOLI or sp_P36683_ACNB_ECOLI
   KEGG R01325; MetaNetX MNXR95386

4. isocitrate hydro-lyase (cis-aconitate-forming), EC 4.2.1.3
   D-threo-Isocitric acid <=> H2O + cis-Aconitate  (cytosol)
   Genes: sp_P25516_ACNA_ECOLI or sp_P36683_ACNB_ECOLI

5. isocitrate hydro-lyase (cis-aconitate-forming), EC 4.2.1.3
   D-erythro-Isocitric acid <=> H2O + cis-Aconitate  (cytosol)
   Genes: sp_P25516_ACNA_ECOLI or sp_P36683_ACNB_ECOLI

6. citrate hydroxymutase, EC 4.2.1.3
   Citrate <=> D-threo-Isocitric acid  (cytosol)
   Genes: sp_P25516_ACNA_ECOLI or sp_P36683_ACNB_ECOLI

7. citrate hydroxymutase, EC 4.2.1.3
   Citrate <=> D-erythro-Isocitric acid  (cytosol)
   Genes: sp_P25516_ACNA_ECOLI or sp_P36683_ACNB_ECOLI

8. fumarate reductase, EC 1.3.5.1
   Fumarate + Menaquinol 8 => Succinate + Menaquinone 8  (cytosol)
   Genes: (sp_P00363_FRDA_ECOLI or sp_P0AC41_SDHA_ECOLI or sp_P0AC47_FRDB_ECOLI) and sp_P0A8Q0_FRDC_ECOLI and sp_P0A8Q3_FRDD_ECOLI

9. fumarate reductase complex (i.e. FRD, involved in anaerobic respiration, repressed in aerobic respiration), EC 1.3.5.1
   Succinate + Ubiquinone-8 => Fumarate + Ubiquinol-8  (cytosol)
   Genes: (sp_P00363_FRDA_ECOLI or sp_P0AC41_SDHA_ECOLI or sp_P0AC47_FRDB_ECOLI) and sp_P0A8Q0_FRDC_ECOLI and sp_P0A8Q3_FRDD_ECOLI

10. fumarate reductase, EC 1.3.5.1
   Fumarate + 2-Demethylmenaquinol 8 => Succinate + 2-Demethylmenaquinone 8  (cytosol)
   Genes: (sp_P00363_FRDA_ECOLI or sp_P0AC41_SDHA_ECOLI or sp_P0AC47_FRDB_ECOLI) and sp_P0A8Q0_FRDC_ECOLI and sp_P0A8Q3_FRDD_ECOLI

11. Succinic dehydrogenase, EC 1.3.5.1
   Succinate + Ubiquinone-6 => Fumarate + Ubiquinol-6  (cytosol)
   Genes: (sp_P00363_FRDA_ECOLI or sp_P0AC41_SDHA_ECOLI or sp_P0AC47_FRDB_ECOLI) and sp_P0A8Q0_FRDC_ECOLI and sp_P0A8Q3_FRDD_ECOLI

12. fumarate reductase, EC 1.3.5.1
   Fumarate + Menaquinol6 => Succinate + Menaquinone6  (cytosol)
   Genes: (sp_P00363_FRDA_ECOLI or sp_P0AC41_SDHA_ECOLI or sp_P0AC47_FRDB_ECOLI) and sp_P0A8Q0_FRDC_ECOLI and sp_P0A8Q3_FRDD_ECOLI

13. succinate dehydrogenase (menaquinol 7:0 proton), EC 1.3.5.1
   Fumarate [cytosol] + mql7 [extracellular space] <=> Succinate [cytosol] + Menaquinone 7 [extracellular space]
   Genes: (sp_P00363_FRDA_ECOLI or sp_P0AC41_SDHA_ECOLI or sp_P0AC47_FRDB_ECOLI) and sp_P0A8Q0_FRDC_ECOLI and sp_P0A8Q3_FRDD_ECOLI

14. succinate dehydrogenase (methylmenaquinol 7: 0proton), EC 1.3.5.1
   Fumarate [cytosol] + methymenaquinol 7 [extracellular space] => Succinate [cytosol] + methylmenaquinone 7 [extracellular space]
   Genes: (sp_P00363_FRDA_ECOLI or sp_P0AC41_SDHA_ECOLI or sp_P0AC47_FRDB_ECOLI) and sp_P0A8Q0_FRDC_ECOLI and sp_P0A8Q3_FRDD_ECOLI